One subsystem of pcSecKmarx_NG (edkerk/pcSecYeastSpecies), a genome-scale metabolic model of an organism or community that the file does not name: 21501 reactions and 269 genes (part 42 of 104).
The model file names no subsystems; reactions are grouped by the subsystem or pathway that their identifiers have in BiGG, VMH, KEGG or MetaCyc, so a group may be only a fragment of its pathway.

reaction | equation | compartment | EC | gene rule | PMID
r_1653_6_fwd_complex_formation | KLMA 10712 folding [mitochondrion] -> r 1653 6 fwd complex [cytoplasm] | several | - | - | -
r_1653_6_rvs_complex_formation | KLMA 10712 folding [mitochondrion] -> r 1653 6 rvs complex [cytoplasm] | several | - | - | -
r_1653_7_fwd_complex_formation | KLMA 50274 folding [mitochondrion] -> r 1653 7 fwd complex [cytoplasm] | several | - | - | -
r_1653_7_rvs_complex_formation | KLMA 50274 folding [mitochondrion] -> r 1653 7 rvs complex [cytoplasm] | several | - | - | -
r_1668_1_fwd_complex_formation | KLMA_20691_folding [endoplasmic reticulum] -> r 1668 1 fwd complex [cytoplasm] | several | - | - | -
r_1668_1_rvs_complex_formation | KLMA_20691_folding [endoplasmic reticulum] -> r 1668 1 rvs complex [cytoplasm] | several | - | - | -
r_1668_7_fwd_complex_formation | KLMA 10712 folding [mitochondrion] -> r 1668 7 fwd complex [cytoplasm] | several | - | - | -
r_1668_7_rvs_complex_formation | KLMA 10712 folding [mitochondrion] -> r 1668 7 rvs complex [cytoplasm] | several | - | - | -
r_1668_8_fwd_complex_formation | KLMA 50274 folding [mitochondrion] -> r 1668 8 fwd complex [cytoplasm] | several | - | - | -
r_1668_8_rvs_complex_formation | KLMA 50274 folding [mitochondrion] -> r 1668 8 rvs complex [cytoplasm] | several | - | - | -
r_1673_1_fwd_complex_formation | KLMA_20691_folding [endoplasmic reticulum] -> r 1673 1 fwd complex [cytoplasm] | several | - | - | -
r_1673_1_rvs_complex_formation | KLMA_20691_folding [endoplasmic reticulum] -> r 1673 1 rvs complex [cytoplasm] | several | - | - | -
r_1673_5_fwd_complex_formation | KLMA 10712 folding [mitochondrion] -> r 1673 5 fwd complex [cytoplasm] | several | - | - | -
r_1673_5_rvs_complex_formation | KLMA 10712 folding [mitochondrion] -> r 1673 5 rvs complex [cytoplasm] | several | - | - | -
r_1673_6_fwd_complex_formation | KLMA 50274 folding [mitochondrion] -> r 1673 6 fwd complex [cytoplasm] | several | - | - | -
r_1673_6_rvs_complex_formation | KLMA 50274 folding [mitochondrion] -> r 1673 6 rvs complex [cytoplasm] | several | - | - | -
r_1678_1_fwd_complex_formation | KLMA_20691_folding [endoplasmic reticulum] -> r 1678 1 fwd complex [cytoplasm] | several | - | - | -
r_1678_1_rvs_complex_formation | KLMA_20691_folding [endoplasmic reticulum] -> r 1678 1 rvs complex [cytoplasm] | several | - | - | -
r_1678_6_fwd_complex_formation | KLMA 10712 folding [mitochondrion] -> r 1678 6 fwd complex [cytoplasm] | several | - | - | -
r_1678_6_rvs_complex_formation | KLMA 10712 folding [mitochondrion] -> r 1678 6 rvs complex [cytoplasm] | several | - | - | -
r_1678_7_fwd_complex_formation | KLMA 50274 folding [mitochondrion] -> r 1678 7 fwd complex [cytoplasm] | several | - | - | -
r_1678_7_rvs_complex_formation | KLMA 50274 folding [mitochondrion] -> r 1678 7 rvs complex [cytoplasm] | several | - | - | -
r_1687_1_fwd_complex_formation | KLMA_20691_folding [endoplasmic reticulum] -> r 1687 1 fwd complex [cytoplasm] | several | - | - | -
r_1687_1_rvs_complex_formation | KLMA_20691_folding [endoplasmic reticulum] -> r 1687 1 rvs complex [cytoplasm] | several | - | - | -
r_1687_6_fwd_complex_formation | KLMA 10712 folding [mitochondrion] -> r 1687 6 fwd complex [cytoplasm] | several | - | - | -
r_1687_6_rvs_complex_formation | KLMA 10712 folding [mitochondrion] -> r 1687 6 rvs complex [cytoplasm] | several | - | - | -
r_1687_7_fwd_complex_formation | KLMA 50274 folding [mitochondrion] -> r 1687 7 fwd complex [cytoplasm] | several | - | - | -
r_1687_7_rvs_complex_formation | KLMA 50274 folding [mitochondrion] -> r 1687 7 rvs complex [cytoplasm] | several | - | - | -
r_1695_1_fwd_complex_formation | KLMA_20691_folding [endoplasmic reticulum] -> r 1695 1 fwd complex [cytoplasm] | several | - | - | -
r_1695_1_rvs_complex_formation | KLMA_20691_folding [endoplasmic reticulum] -> r 1695 1 rvs complex [cytoplasm] | several | - | - | -
r_1695_5_fwd_complex_formation | KLMA 10712 folding [mitochondrion] -> r 1695 5 fwd complex [cytoplasm] | several | - | - | -
r_1695_5_rvs_complex_formation | KLMA 10712 folding [mitochondrion] -> r 1695 5 rvs complex [cytoplasm] | several | - | - | -
r_1695_6_fwd_complex_formation | KLMA 50274 folding [mitochondrion] -> r 1695 6 fwd complex [cytoplasm] | several | - | - | -
r_1695_6_rvs_complex_formation | KLMA 50274 folding [mitochondrion] -> r 1695 6 rvs complex [cytoplasm] | several | - | - | -
r_1700_1_fwd_complex_formation | KLMA_20691_folding [endoplasmic reticulum] -> r 1700 1 fwd complex [cytoplasm] | several | - | - | -
r_1700_1_rvs_complex_formation | KLMA_20691_folding [endoplasmic reticulum] -> r 1700 1 rvs complex [cytoplasm] | several | - | - | -
r_1700_7_fwd_complex_formation | KLMA 10712 folding [mitochondrion] -> r 1700 7 fwd complex [cytoplasm] | several | - | - | -
r_1700_7_rvs_complex_formation | KLMA 10712 folding [mitochondrion] -> r 1700 7 rvs complex [cytoplasm] | several | - | - | -
r_1700_8_fwd_complex_formation | KLMA 50274 folding [mitochondrion] -> r 1700 8 fwd complex [cytoplasm] | several | - | - | -
r_1700_8_rvs_complex_formation | KLMA 50274 folding [mitochondrion] -> r 1700 8 rvs complex [cytoplasm] | several | - | - | -
r_1702_1_fwd_complex_formation | KLMA_20691_folding [endoplasmic reticulum] -> r 1702 1 fwd complex [cytoplasm] | several | - | - | -
r_1702_1_rvs_complex_formation | KLMA_20691_folding [endoplasmic reticulum] -> r 1702 1 rvs complex [cytoplasm] | several | - | - | -
r_1702_6_fwd_complex_formation | KLMA 10712 folding [mitochondrion] -> r 1702 6 fwd complex [cytoplasm] | several | - | - | -
r_1702_6_rvs_complex_formation | KLMA 10712 folding [mitochondrion] -> r 1702 6 rvs complex [cytoplasm] | several | - | - | -
r_1702_7_fwd_complex_formation | KLMA 50274 folding [mitochondrion] -> r 1702 7 fwd complex [cytoplasm] | several | - | - | -
r_1702_7_rvs_complex_formation | KLMA 50274 folding [mitochondrion] -> r 1702 7 rvs complex [cytoplasm] | several | - | - | -
r_1705_2_fwd_complex_formation | KLMA 30672 folding [vacuole] -> r 1705 2 fwd complex [cytoplasm] | several | - | - | -
r_1705_2_rvs_complex_formation | KLMA 30672 folding [vacuole] -> r 1705 2 rvs complex [cytoplasm] | several | - | - | -
r_1706_1_fwd_complex_formation | KLMA_20691_folding [endoplasmic reticulum] -> r 1706 1 fwd complex [cytoplasm] | several | - | - | -
r_1706_1_rvs_complex_formation | KLMA_20691_folding [endoplasmic reticulum] -> r 1706 1 rvs complex [cytoplasm] | several | - | - | -
r_1706_5_fwd_complex_formation | KLMA 10712 folding [mitochondrion] -> r 1706 5 fwd complex [cytoplasm] | several | - | - | -
r_1706_5_rvs_complex_formation | KLMA 10712 folding [mitochondrion] -> r 1706 5 rvs complex [cytoplasm] | several | - | - | -
r_1706_6_fwd_complex_formation | KLMA 50274 folding [mitochondrion] -> r 1706 6 fwd complex [cytoplasm] | several | - | - | -
r_1706_6_rvs_complex_formation | KLMA 50274 folding [mitochondrion] -> r 1706 6 rvs complex [cytoplasm] | several | - | - | -
r_1708_1_fwd_complex_formation | KLMA_20691_folding [endoplasmic reticulum] -> r 1708 1 fwd complex [cytoplasm] | several | - | - | -
r_1708_1_rvs_complex_formation | KLMA_20691_folding [endoplasmic reticulum] -> r 1708 1 rvs complex [cytoplasm] | several | - | - | -
r_1708_2_fwd_complex_formation | KLMA_20368_folding [endoplasmic reticulum] -> r 1708 2 fwd complex [cytoplasm] | several | - | - | -
r_1708_2_rvs_complex_formation | KLMA_20368_folding [endoplasmic reticulum] -> r 1708 2 rvs complex [cytoplasm] | several | - | - | -
r_1708_4_fwd_complex_formation | KLMA_10598_folding [endoplasmic reticulum] -> r 1708 4 fwd complex [cytoplasm] | several | - | - | -
r_1708_4_rvs_complex_formation | KLMA_10598_folding [endoplasmic reticulum] -> r 1708 4 rvs complex [cytoplasm] | several | - | - | -
r_1708_8_fwd_complex_formation | KLMA 10712 folding [mitochondrion] -> r 1708 8 fwd complex [cytoplasm] | several | - | - | -
r_1708_8_rvs_complex_formation | KLMA 10712 folding [mitochondrion] -> r 1708 8 rvs complex [cytoplasm] | several | - | - | -
r_1708_9_fwd_complex_formation | KLMA 50274 folding [mitochondrion] -> r 1708 9 fwd complex [cytoplasm] | several | - | - | -
r_1708_9_rvs_complex_formation | KLMA 50274 folding [mitochondrion] -> r 1708 9 rvs complex [cytoplasm] | several | - | - | -
r_1719_1_fwd_complex_formation | KLMA_20691_folding [endoplasmic reticulum] -> r 1719 1 fwd complex [cytoplasm] | several | - | - | -
r_1719_1_rvs_complex_formation | KLMA_20691_folding [endoplasmic reticulum] -> r 1719 1 rvs complex [cytoplasm] | several | - | - | -
r_1719_6_fwd_complex_formation | KLMA 10712 folding [mitochondrion] -> r 1719 6 fwd complex [cytoplasm] | several | - | - | -
r_1719_6_rvs_complex_formation | KLMA 10712 folding [mitochondrion] -> r 1719 6 rvs complex [cytoplasm] | several | - | - | -
r_1719_7_fwd_complex_formation | KLMA 50274 folding [mitochondrion] -> r 1719 7 fwd complex [cytoplasm] | several | - | - | -
r_1719_7_rvs_complex_formation | KLMA 50274 folding [mitochondrion] -> r 1719 7 rvs complex [cytoplasm] | several | - | - | -
KLMA_10005 Signal peptidase | H2O [cytoplasm] + KLMA 10005 translocate 3 [cytoplasm] -> KLMA_10005 [endoplasmic reticulum] + KLMA_10005_sp [endoplasmic reticulum] | several | - | - | -
KLMA_10005_export sp to cytosol | KLMA_10005_sp [endoplasmic reticulum] -> KLMA 10005 sp [cytoplasm] | several | - | - | -
KLMA_10005_GPI_G6_M9_Survaliancecplx formation of misfoled protein_Yos9p_Hrd1p_Hrd3p | 8 Ubiquitin for Transfer [cytoplasm] + KLMA_10005_GPI_G6_M9_misf_G5 [endoplasmic reticulum] -> 8 Ubiquitin [cytoplasm] + KLMA 10005 GPI G6 M9 misf G6 [cytoplasm] | several | - | - | -
KLMA 10005 GPI G6 M9 ERAD sec Dsk2p Rad23p Png1p Uba1p complex | KLMA 10005 GPI G6 M9 misf G6 [cytoplasm] -> 4 N-acetyl-alpha-D-glucosamine 1-phosphate [cytoplasm] + 14 D-mannose [endoplasmic reticulum] + KLMA 10005 misfolding [cytoplasm] | several | - | - | -
KLMA 10005 GPI G6 M8 GNG M3GNA4G2S2 mature LDSV Arf1p Sec3p Sec5p Sec6p Sec8p Sec10p Sec15p Exo70p Exo84p Sec4p Chc1p Clc1p | H2O [cytoplasm] + GTP [cytoplasm] + KLMA 10005 GPI G6 M8 GNG M3GNA4G2S2 mature[Golgi] [Golgi] -> H+ [cytoplasm] + phosphate [cytoplasm] + GDP [cytoplasm] + KLMA_10005_folding [cell envelope] | several | - | - | -
r_1318_9_complex_formation | KLMA_10005_folding [cell envelope] -> r 1318 9 complex [cytoplasm] | several | - | - | -
r_1319_9_fwd_complex_formation | KLMA_10005_folding [cell envelope] -> r 1319 9 fwd complex [cytoplasm] | several | - | - | -
r_1319_9_rvs_complex_formation | KLMA_10005_folding [cell envelope] -> r 1319 9 rvs complex [cytoplasm] | several | - | - | -
r_1327_9_complex_formation | KLMA_10005_folding [cell envelope] -> r 1327 9 complex [cytoplasm] | several | - | - | -
r_1330_9_complex_formation | KLMA_10005_folding [cell envelope] -> r 1330 9 complex [cytoplasm] | several | - | - | -
r_1332_4_complex_formation | KLMA_10005_folding [cell envelope] -> r 1332 4 complex [cytoplasm] | several | - | - | -
r_1342_9_complex_formation | KLMA_10005_folding [cell envelope] -> r 1342 9 complex [cytoplasm] | several | - | - | -
r_1345_4_complex_formation | KLMA_10005_folding [cell envelope] -> r 1345 4 complex [cytoplasm] | several | - | - | -
r_1354_9_complex_formation | KLMA_10005_folding [cell envelope] -> r 1354 9 complex [cytoplasm] | several | - | - | -
r_1356_7_complex_formation | KLMA_10005_folding [cell envelope] -> r 1356 7 complex [cytoplasm] | several | - | - | -
r_1357_10_complex_formation | KLMA_10005_folding [cell envelope] -> r 1357 10 complex [cytoplasm] | several | - | - | -
r_1361_9_complex_formation | KLMA_10005_folding [cell envelope] -> r 1361 9 complex [cytoplasm] | several | - | - | -
r_1363_10_complex_formation | KLMA_10005_folding [cell envelope] -> r 1363 10 complex [cytoplasm] | several | - | - | -
r_1364_9_complex_formation | KLMA_10005_folding [cell envelope] -> r 1364 9 complex [cytoplasm] | several | - | - | -
r_1365_9_complex_formation | KLMA_10005_folding [cell envelope] -> r 1365 9 complex [cytoplasm] | several | - | - | -
r_1367_10_complex_formation | KLMA_10005_folding [cell envelope] -> r 1367 10 complex [cytoplasm] | several | - | - | -
r_1368_7_complex_formation | KLMA_10005_folding [cell envelope] -> r 1368 7 complex [cytoplasm] | several | - | - | -
r_1369_9_complex_formation | KLMA_10005_folding [cell envelope] -> r 1369 9 complex [cytoplasm] | several | - | - | -
r_1371_9_complex_formation | KLMA_10005_folding [cell envelope] -> r 1371 9 complex [cytoplasm] | several | - | - | -
r_1373_9_complex_formation | KLMA_10005_folding [cell envelope] -> r 1373 9 complex [cytoplasm] | several | - | - | -
r_1374_9_complex_formation | KLMA_10005_folding [cell envelope] -> r 1374 9 complex [cytoplasm] | several | - | - | -
r_1375_9_complex_formation | KLMA_10005_folding [cell envelope] -> r 1375 9 complex [cytoplasm] | several | - | - | -
r_1376_9_complex_formation | KLMA_10005_folding [cell envelope] -> r 1376 9 complex [cytoplasm] | several | - | - | -
r_1377_10_complex_formation | KLMA_10005_folding [cell envelope] -> r 1377 10 complex [cytoplasm] | several | - | - | -
r_1378_10_complex_formation | KLMA_10005_folding [cell envelope] -> r 1378 10 complex [cytoplasm] | several | - | - | -
r_1379_9_complex_formation | KLMA_10005_folding [cell envelope] -> r 1379 9 complex [cytoplasm] | several | - | - | -
r_1394_1_fwd_complex_formation | KLMA_10005_folding [cell envelope] -> r 1394 1 fwd complex [cytoplasm] | several | - | - | -
r_1394_1_rvs_complex_formation | KLMA_10005_folding [cell envelope] -> r 1394 1 rvs complex [cytoplasm] | several | - | - | -
r_1401_9_complex_formation | KLMA_10005_folding [cell envelope] -> r 1401 9 complex [cytoplasm] | several | - | - | -
r_1402_9_complex_formation | KLMA_10005_folding [cell envelope] -> r 1402 9 complex [cytoplasm] | several | - | - | -
r_1403_9_complex_formation | KLMA_10005_folding [cell envelope] -> r 1403 9 complex [cytoplasm] | several | - | - | -
r_1559_9_complex_formation | KLMA_10005_folding [cell envelope] -> r 1559 9 complex [cytoplasm] | several | - | - | -
r_1560_9_complex_formation | KLMA_10005_folding [cell envelope] -> r 1560 9 complex [cytoplasm] | several | - | - | -
KLMA_10008_Post_translation_PSTA_sec_BIP_NEFS_complex | 15 ATP [cytoplasm] + 15 H2O [cytoplasm] + KLMA 10008 translocate 3 [cytoplasm] -> 15 H+ [cytoplasm] + 15 ADP [cytoplasm] + 15 phosphate [cytoplasm] + KLMA_10008 [endoplasmic reticulum] | several | - | - | -
KLMA_10008_Survaliancecplx formation of misfoled protein_Yos9p_Hrd1p_Hrd3p | 8 Ubiquitin for Transfer [cytoplasm] + KLMA_10008_misf_G5 [endoplasmic reticulum] -> 8 Ubiquitin [cytoplasm] + KLMA 10008 misf G6 [cytoplasm] | several | - | - | -
KLMA 10008 mature LDSV Arf1p Sec3p Sec5p Sec6p Sec8p Sec10p Sec15p Exo70p Exo84p Sec4p Chc1p Clc1p | H2O [cytoplasm] + GTP [cytoplasm] + KLMA 10008 mature[Golgi] [Golgi] -> H+ [cytoplasm] + phosphate [cytoplasm] + GDP [cytoplasm] + KLMA_10008_folding [cell envelope] | several | - | - | -
r_1414_2_fwd_complex_formation | KLMA_10008_folding [cell envelope] -> r 1414 2 fwd complex [cytoplasm] | several | - | - | -
r_1414_2_rvs_complex_formation | KLMA_10008_folding [cell envelope] -> r 1414 2 rvs complex [cytoplasm] | several | - | - | -
r_1415_3_fwd_complex_formation | KLMA_10008_folding [cell envelope] -> r 1415 3 fwd complex [cytoplasm] | several | - | - | -
r_1415_3_rvs_complex_formation | KLMA_10008_folding [cell envelope] -> r 1415 3 rvs complex [cytoplasm] | several | - | - | -
r_1435_3_fwd_complex_formation | KLMA_10008_folding [cell envelope] -> r 1435 3 fwd complex [cytoplasm] | several | - | - | -
r_1435_3_rvs_complex_formation | KLMA_10008_folding [cell envelope] -> r 1435 3 rvs complex [cytoplasm] | several | - | - | -
r_1436_3_fwd_complex_formation | KLMA_10008_folding [cell envelope] -> r 1436 3 fwd complex [cytoplasm] | several | - | - | -
r_1436_3_rvs_complex_formation | KLMA_10008_folding [cell envelope] -> r 1436 3 rvs complex [cytoplasm] | several | - | - | -
r_1441_3_fwd_complex_formation | KLMA_10008_folding [cell envelope] -> r 1441 3 fwd complex [cytoplasm] | several | - | - | -
r_1441_3_rvs_complex_formation | KLMA_10008_folding [cell envelope] -> r 1441 3 rvs complex [cytoplasm] | several | - | - | -
r_1447_2_fwd_complex_formation | KLMA_10008_folding [cell envelope] -> r 1447 2 fwd complex [cytoplasm] | several | - | - | -
r_1447_2_rvs_complex_formation | KLMA_10008_folding [cell envelope] -> r 1447 2 rvs complex [cytoplasm] | several | - | - | -
r_1459_3_fwd_complex_formation | KLMA_10008_folding [cell envelope] -> r 1459 3 fwd complex [cytoplasm] | several | - | - | -
r_1459_3_rvs_complex_formation | KLMA_10008_folding [cell envelope] -> r 1459 3 rvs complex [cytoplasm] | several | - | - | -
r_1460_4_fwd_complex_formation | KLMA_10008_folding [cell envelope] -> r 1460 4 fwd complex [cytoplasm] | several | - | - | -
r_1460_4_rvs_complex_formation | KLMA_10008_folding [cell envelope] -> r 1460 4 rvs complex [cytoplasm] | several | - | - | -
r_1471_3_fwd_complex_formation | KLMA_10008_folding [cell envelope] -> r 1471 3 fwd complex [cytoplasm] | several | - | - | -
r_1471_3_rvs_complex_formation | KLMA_10008_folding [cell envelope] -> r 1471 3 rvs complex [cytoplasm] | several | - | - | -
r_1472_3_fwd_complex_formation | KLMA_10008_folding [cell envelope] -> r 1472 3 fwd complex [cytoplasm] | several | - | - | -
r_1472_3_rvs_complex_formation | KLMA_10008_folding [cell envelope] -> r 1472 3 rvs complex [cytoplasm] | several | - | - | -
r_1479_3_fwd_complex_formation | KLMA_10008_folding [cell envelope] -> r 1479 3 fwd complex [cytoplasm] | several | - | - | -
r_1479_3_rvs_complex_formation | KLMA_10008_folding [cell envelope] -> r 1479 3 rvs complex [cytoplasm] | several | - | - | -
r_1489_3_complex_formation | KLMA_10008_folding [cell envelope] -> r 1489 3 complex [cytoplasm] | several | - | - | -
r_1490_4_fwd_complex_formation | KLMA_10008_folding [cell envelope] -> r 1490 4 fwd complex [cytoplasm] | several | - | - | -
r_1490_4_rvs_complex_formation | KLMA_10008_folding [cell envelope] -> r 1490 4 rvs complex [cytoplasm] | several | - | - | -
r_1492_2_fwd_complex_formation | KLMA_10008_folding [cell envelope] -> r 1492 2 fwd complex [cytoplasm] | several | - | - | -
r_1492_2_rvs_complex_formation | KLMA_10008_folding [cell envelope] -> r 1492 2 rvs complex [cytoplasm] | several | - | - | -
r_1493_3_fwd_complex_formation | KLMA_10008_folding [cell envelope] -> r 1493 3 fwd complex [cytoplasm] | several | - | - | -
r_1493_3_rvs_complex_formation | KLMA_10008_folding [cell envelope] -> r 1493 3 rvs complex [cytoplasm] | several | - | - | -
r_1494_3_fwd_complex_formation | KLMA_10008_folding [cell envelope] -> r 1494 3 fwd complex [cytoplasm] | several | - | - | -
r_1494_3_rvs_complex_formation | KLMA_10008_folding [cell envelope] -> r 1494 3 rvs complex [cytoplasm] | several | - | - | -
r_1584_2_fwd_complex_formation | KLMA_10008_folding [cell envelope] -> r 1584 2 fwd complex [cytoplasm] | several | - | - | -
r_1584_2_rvs_complex_formation | KLMA_10008_folding [cell envelope] -> r 1584 2 rvs complex [cytoplasm] | several | - | - | -
r_1643_2_fwd_complex_formation | KLMA_10008_folding [cell envelope] -> r 1643 2 fwd complex [cytoplasm] | several | - | - | -
r_1643_2_rvs_complex_formation | KLMA_10008_folding [cell envelope] -> r 1643 2 rvs complex [cytoplasm] | several | - | - | -
r_1644_2_fwd_complex_formation | KLMA_10008_folding [cell envelope] -> r 1644 2 fwd complex [cytoplasm] | several | - | - | -
r_1644_2_rvs_complex_formation | KLMA_10008_folding [cell envelope] -> r 1644 2 rvs complex [cytoplasm] | several | - | - | -
r_1658_2_fwd_complex_formation | KLMA_10008_folding [cell envelope] -> r 1658 2 fwd complex [cytoplasm] | several | - | - | -
r_1658_2_rvs_complex_formation | KLMA_10008_folding [cell envelope] -> r 1658 2 rvs complex [cytoplasm] | several | - | - | -
r_1661_2_fwd_complex_formation | KLMA_10008_folding [cell envelope] -> r 1661 2 fwd complex [cytoplasm] | several | - | - | -
r_1661_2_rvs_complex_formation | KLMA_10008_folding [cell envelope] -> r 1661 2 rvs complex [cytoplasm] | several | - | - | -
r_1666_2_fwd_complex_formation | KLMA_10008_folding [cell envelope] -> r 1666 2 fwd complex [cytoplasm] | several | - | - | -
r_1666_2_rvs_complex_formation | KLMA_10008_folding [cell envelope] -> r 1666 2 rvs complex [cytoplasm] | several | - | - | -
KLMA_10009 Signal peptidase | H2O [cytoplasm] + KLMA 10009 translocate 3 [cytoplasm] -> KLMA_10009 [endoplasmic reticulum] + KLMA_10009_sp [endoplasmic reticulum] | several | - | - | -
KLMA_10009_export sp to cytosol | KLMA_10009_sp [endoplasmic reticulum] -> KLMA 10009 sp [cytoplasm] | several | - | - | -
KLMA_10009_M9_Survaliancecplx formation of misfoled protein_Yos9p_Hrd1p_Hrd3p | 8 Ubiquitin for Transfer [cytoplasm] + KLMA_10009_M9_misf_G5 [endoplasmic reticulum] -> 8 Ubiquitin [cytoplasm] + KLMA 10009 M9 misf G6 [cytoplasm] | several | - | - | -
KLMA 10009 M9 ERAD sec Dsk2p Rad23p Png1p Uba1p complex | KLMA 10009 M9 misf G6 [cytoplasm] -> 2 N-acetyl-alpha-D-glucosamine 1-phosphate [cytoplasm] + 7 D-mannose [endoplasmic reticulum] + KLMA 10009 misfolding [cytoplasm] | several | - | - | -
KLMA 10009 M8 GNG M3GNA4G2S2 mature LDSV Arf1p Sec3p Sec5p Sec6p Sec8p Sec10p Sec15p Exo70p Exo84p Sec4p Chc1p Clc1p | H2O [cytoplasm] + GTP [cytoplasm] + KLMA 10009 M8 GNG M3GNA4G2S2 mature[Golgi] [Golgi] -> H+ [cytoplasm] + phosphate [cytoplasm] + GDP [cytoplasm] + KLMA_10009_folding [cell envelope] | several | - | - | -
r_1415_9_fwd_complex_formation | KLMA_10009_folding [cell envelope] -> r 1415 9 fwd complex [cytoplasm] | several | - | - | -
r_1415_9_rvs_complex_formation | KLMA_10009_folding [cell envelope] -> r 1415 9 rvs complex [cytoplasm] | several | - | - | -
r_1425_6_fwd_complex_formation | KLMA_10009_folding [cell envelope] -> r 1425 6 fwd complex [cytoplasm] | several | - | - | -
r_1425_6_rvs_complex_formation | KLMA_10009_folding [cell envelope] -> r 1425 6 rvs complex [cytoplasm] | several | - | - | -
r_1435_9_fwd_complex_formation | KLMA_10009_folding [cell envelope] -> r 1435 9 fwd complex [cytoplasm] | several | - | - | -
r_1435_9_rvs_complex_formation | KLMA_10009_folding [cell envelope] -> r 1435 9 rvs complex [cytoplasm] | several | - | - | -
r_1436_9_fwd_complex_formation | KLMA_10009_folding [cell envelope] -> r 1436 9 fwd complex [cytoplasm] | several | - | - | -
r_1436_9_rvs_complex_formation | KLMA_10009_folding [cell envelope] -> r 1436 9 rvs complex [cytoplasm] | several | - | - | -
r_1441_9_fwd_complex_formation | KLMA_10009_folding [cell envelope] -> r 1441 9 fwd complex [cytoplasm] | several | - | - | -
r_1441_9_rvs_complex_formation | KLMA_10009_folding [cell envelope] -> r 1441 9 rvs complex [cytoplasm] | several | - | - | -
r_1452_6_fwd_complex_formation | KLMA_10009_folding [cell envelope] -> r 1452 6 fwd complex [cytoplasm] | several | - | - | -
r_1452_6_rvs_complex_formation | KLMA_10009_folding [cell envelope] -> r 1452 6 rvs complex [cytoplasm] | several | - | - | -
r_1453_9_fwd_complex_formation | KLMA_10009_folding [cell envelope] -> r 1453 9 fwd complex [cytoplasm] | several | - | - | -
r_1453_9_rvs_complex_formation | KLMA_10009_folding [cell envelope] -> r 1453 9 rvs complex [cytoplasm] | several | - | - | -
r_1455_5_fwd_complex_formation | KLMA_10009_folding [cell envelope] -> r 1455 5 fwd complex [cytoplasm] | several | - | - | -
r_1455_5_rvs_complex_formation | KLMA_10009_folding [cell envelope] -> r 1455 5 rvs complex [cytoplasm] | several | - | - | -
r_1457_5_fwd_complex_formation | KLMA_10009_folding [cell envelope] -> r 1457 5 fwd complex [cytoplasm] | several | - | - | -
r_1457_5_rvs_complex_formation | KLMA_10009_folding [cell envelope] -> r 1457 5 rvs complex [cytoplasm] | several | - | - | -
r_1458_9_fwd_complex_formation | KLMA_10009_folding [cell envelope] -> r 1458 9 fwd complex [cytoplasm] | several | - | - | -
r_1458_9_rvs_complex_formation | KLMA_10009_folding [cell envelope] -> r 1458 9 rvs complex [cytoplasm] | several | - | - | -
r_1459_9_fwd_complex_formation | KLMA_10009_folding [cell envelope] -> r 1459 9 fwd complex [cytoplasm] | several | - | - | -
r_1459_9_rvs_complex_formation | KLMA_10009_folding [cell envelope] -> r 1459 9 rvs complex [cytoplasm] | several | - | - | -
r_1460_10_fwd_complex_formation | KLMA_10009_folding [cell envelope] -> r 1460 10 fwd complex [cytoplasm] | several | - | - | -
r_1460_10_rvs_complex_formation | KLMA_10009_folding [cell envelope] -> r 1460 10 rvs complex [cytoplasm] | several | - | - | -
r_1464_10_fwd_complex_formation | KLMA_10009_folding [cell envelope] -> r 1464 10 fwd complex [cytoplasm] | several | - | - | -
r_1464_10_rvs_complex_formation | KLMA_10009_folding [cell envelope] -> r 1464 10 rvs complex [cytoplasm] | several | - | - | -
r_1465_9_fwd_complex_formation | KLMA_10009_folding [cell envelope] -> r 1465 9 fwd complex [cytoplasm] | several | - | - | -
r_1465_9_rvs_complex_formation | KLMA_10009_folding [cell envelope] -> r 1465 9 rvs complex [cytoplasm] | several | - | - | -
r_1467_6_fwd_complex_formation | KLMA_10009_folding [cell envelope] -> r 1467 6 fwd complex [cytoplasm] | several | - | - | -
r_1467_6_rvs_complex_formation | KLMA_10009_folding [cell envelope] -> r 1467 6 rvs complex [cytoplasm] | several | - | - | -
r_1468_9_fwd_complex_formation | KLMA_10009_folding [cell envelope] -> r 1468 9 fwd complex [cytoplasm] | several | - | - | -
r_1468_9_rvs_complex_formation | KLMA_10009_folding [cell envelope] -> r 1468 9 rvs complex [cytoplasm] | several | - | - | -
r_1469_9_fwd_complex_formation | KLMA_10009_folding [cell envelope] -> r 1469 9 fwd complex [cytoplasm] | several | - | - | -
r_1469_9_rvs_complex_formation | KLMA_10009_folding [cell envelope] -> r 1469 9 rvs complex [cytoplasm] | several | - | - | -
r_1471_9_fwd_complex_formation | KLMA_10009_folding [cell envelope] -> r 1471 9 fwd complex [cytoplasm] | several | - | - | -
r_1471_9_rvs_complex_formation | KLMA_10009_folding [cell envelope] -> r 1471 9 rvs complex [cytoplasm] | several | - | - | -
r_1472_9_fwd_complex_formation | KLMA_10009_folding [cell envelope] -> r 1472 9 fwd complex [cytoplasm] | several | - | - | -
r_1472_9_rvs_complex_formation | KLMA_10009_folding [cell envelope] -> r 1472 9 rvs complex [cytoplasm] | several | - | - | -
r_1473_9_fwd_complex_formation | KLMA_10009_folding [cell envelope] -> r 1473 9 fwd complex [cytoplasm] | several | - | - | -
r_1473_9_rvs_complex_formation | KLMA_10009_folding [cell envelope] -> r 1473 9 rvs complex [cytoplasm] | several | - | - | -
r_1474_9_fwd_complex_formation | KLMA_10009_folding [cell envelope] -> r 1474 9 fwd complex [cytoplasm] | several | - | - | -
r_1474_9_rvs_complex_formation | KLMA_10009_folding [cell envelope] -> r 1474 9 rvs complex [cytoplasm] | several | - | - | -
r_1475_9_fwd_complex_formation | KLMA_10009_folding [cell envelope] -> r 1475 9 fwd complex [cytoplasm] | several | - | - | -
r_1475_9_rvs_complex_formation | KLMA_10009_folding [cell envelope] -> r 1475 9 rvs complex [cytoplasm] | several | - | - | -
r_1478_9_fwd_complex_formation | KLMA_10009_folding [cell envelope] -> r 1478 9 fwd complex [cytoplasm] | several | - | - | -
r_1478_9_rvs_complex_formation | KLMA_10009_folding [cell envelope] -> r 1478 9 rvs complex [cytoplasm] | several | - | - | -
r_1479_9_fwd_complex_formation | KLMA_10009_folding [cell envelope] -> r 1479 9 fwd complex [cytoplasm] | several | - | - | -
r_1479_9_rvs_complex_formation | KLMA_10009_folding [cell envelope] -> r 1479 9 rvs complex [cytoplasm] | several | - | - | -
r_1489_9_complex_formation | KLMA_10009_folding [cell envelope] -> r 1489 9 complex [cytoplasm] | several | - | - | -
r_1490_11_fwd_complex_formation | KLMA_10009_folding [cell envelope] -> r 1490 11 fwd complex [cytoplasm] | several | - | - | -
KLMA_10010_Post_translation_PSTA_sec_BIP_NEFS_complex | 15 ATP [cytoplasm] + 15 H2O [cytoplasm] + KLMA 10010 translocate 3 [cytoplasm] -> 15 H+ [cytoplasm] + 15 ADP [cytoplasm] + 15 phosphate [cytoplasm] + KLMA_10010 [endoplasmic reticulum] | several | - | - | -
KLMA_10010_Survaliancecplx formation of misfoled protein_Yos9p_Hrd1p_Hrd3p | 8 Ubiquitin for Transfer [cytoplasm] + KLMA_10010_misf_G5 [endoplasmic reticulum] -> 8 Ubiquitin [cytoplasm] + KLMA 10010 misf G6 [cytoplasm] | several | - | - | -
KLMA 10010 mature LDSV Arf1p Sec3p Sec5p Sec6p Sec8p Sec10p Sec15p Exo70p Exo84p Sec4p Chc1p Clc1p | H2O [cytoplasm] + GTP [cytoplasm] + KLMA 10010 mature[Golgi] [Golgi] -> H+ [cytoplasm] + phosphate [cytoplasm] + GDP [cytoplasm] + KLMA_10010_folding [cell envelope] | several | - | - | -
r_1414_3_fwd_complex_formation | KLMA_10010_folding [cell envelope] -> r 1414 3 fwd complex [cytoplasm] | several | - | - | -
r_1414_3_rvs_complex_formation | KLMA_10010_folding [cell envelope] -> r 1414 3 rvs complex [cytoplasm] | several | - | - | -
r_1415_4_fwd_complex_formation | KLMA_10010_folding [cell envelope] -> r 1415 4 fwd complex [cytoplasm] | several | - | - | -
r_1415_4_rvs_complex_formation | KLMA_10010_folding [cell envelope] -> r 1415 4 rvs complex [cytoplasm] | several | - | - | -
r_1435_4_fwd_complex_formation | KLMA_10010_folding [cell envelope] -> r 1435 4 fwd complex [cytoplasm] | several | - | - | -
r_1435_4_rvs_complex_formation | KLMA_10010_folding [cell envelope] -> r 1435 4 rvs complex [cytoplasm] | several | - | - | -
r_1436_4_fwd_complex_formation | KLMA_10010_folding [cell envelope] -> r 1436 4 fwd complex [cytoplasm] | several | - | - | -
r_1436_4_rvs_complex_formation | KLMA_10010_folding [cell envelope] -> r 1436 4 rvs complex [cytoplasm] | several | - | - | -
r_1441_4_fwd_complex_formation | KLMA_10010_folding [cell envelope] -> r 1441 4 fwd complex [cytoplasm] | several | - | - | -
r_1441_4_rvs_complex_formation | KLMA_10010_folding [cell envelope] -> r 1441 4 rvs complex [cytoplasm] | several | - | - | -
r_1447_3_fwd_complex_formation | KLMA_10010_folding [cell envelope] -> r 1447 3 fwd complex [cytoplasm] | several | - | - | -
r_1447_3_rvs_complex_formation | KLMA_10010_folding [cell envelope] -> r 1447 3 rvs complex [cytoplasm] | several | - | - | -
r_1459_4_fwd_complex_formation | KLMA_10010_folding [cell envelope] -> r 1459 4 fwd complex [cytoplasm] | several | - | - | -
r_1459_4_rvs_complex_formation | KLMA_10010_folding [cell envelope] -> r 1459 4 rvs complex [cytoplasm] | several | - | - | -
r_1460_5_fwd_complex_formation | KLMA_10010_folding [cell envelope] -> r 1460 5 fwd complex [cytoplasm] | several | - | - | -
r_1460_5_rvs_complex_formation | KLMA_10010_folding [cell envelope] -> r 1460 5 rvs complex [cytoplasm] | several | - | - | -
r_1471_4_fwd_complex_formation | KLMA_10010_folding [cell envelope] -> r 1471 4 fwd complex [cytoplasm] | several | - | - | -
r_1471_4_rvs_complex_formation | KLMA_10010_folding [cell envelope] -> r 1471 4 rvs complex [cytoplasm] | several | - | - | -
r_1472_4_fwd_complex_formation | KLMA_10010_folding [cell envelope] -> r 1472 4 fwd complex [cytoplasm] | several | - | - | -
r_1472_4_rvs_complex_formation | KLMA_10010_folding [cell envelope] -> r 1472 4 rvs complex [cytoplasm] | several | - | - | -
r_1479_4_fwd_complex_formation | KLMA_10010_folding [cell envelope] -> r 1479 4 fwd complex [cytoplasm] | several | - | - | -
r_1479_4_rvs_complex_formation | KLMA_10010_folding [cell envelope] -> r 1479 4 rvs complex [cytoplasm] | several | - | - | -
r_1489_4_complex_formation | KLMA_10010_folding [cell envelope] -> r 1489 4 complex [cytoplasm] | several | - | - | -
r_1490_5_fwd_complex_formation | KLMA_10010_folding [cell envelope] -> r 1490 5 fwd complex [cytoplasm] | several | - | - | -
r_1490_5_rvs_complex_formation | KLMA_10010_folding [cell envelope] -> r 1490 5 rvs complex [cytoplasm] | several | - | - | -
r_1492_3_fwd_complex_formation | KLMA_10010_folding [cell envelope] -> r 1492 3 fwd complex [cytoplasm] | several | - | - | -
r_1492_3_rvs_complex_formation | KLMA_10010_folding [cell envelope] -> r 1492 3 rvs complex [cytoplasm] | several | - | - | -
r_1493_4_fwd_complex_formation | KLMA_10010_folding [cell envelope] -> r 1493 4 fwd complex [cytoplasm] | several | - | - | -
r_1493_4_rvs_complex_formation | KLMA_10010_folding [cell envelope] -> r 1493 4 rvs complex [cytoplasm] | several | - | - | -
r_1494_4_fwd_complex_formation | KLMA_10010_folding [cell envelope] -> r 1494 4 fwd complex [cytoplasm] | several | - | - | -
r_1494_4_rvs_complex_formation | KLMA_10010_folding [cell envelope] -> r 1494 4 rvs complex [cytoplasm] | several | - | - | -
r_1584_3_fwd_complex_formation | KLMA_10010_folding [cell envelope] -> r 1584 3 fwd complex [cytoplasm] | several | - | - | -
r_1584_3_rvs_complex_formation | KLMA_10010_folding [cell envelope] -> r 1584 3 rvs complex [cytoplasm] | several | - | - | -
r_1643_3_fwd_complex_formation | KLMA_10010_folding [cell envelope] -> r 1643 3 fwd complex [cytoplasm] | several | - | - | -
r_1643_3_rvs_complex_formation | KLMA_10010_folding [cell envelope] -> r 1643 3 rvs complex [cytoplasm] | several | - | - | -
r_1644_3_fwd_complex_formation | KLMA_10010_folding [cell envelope] -> r 1644 3 fwd complex [cytoplasm] | several | - | - | -
r_1644_3_rvs_complex_formation | KLMA_10010_folding [cell envelope] -> r 1644 3 rvs complex [cytoplasm] | several | - | - | -
r_1658_3_fwd_complex_formation | KLMA_10010_folding [cell envelope] -> r 1658 3 fwd complex [cytoplasm] | several | - | - | -
r_1658_3_rvs_complex_formation | KLMA_10010_folding [cell envelope] -> r 1658 3 rvs complex [cytoplasm] | several | - | - | -
r_1661_3_fwd_complex_formation | KLMA_10010_folding [cell envelope] -> r 1661 3 fwd complex [cytoplasm] | several | - | - | -
r_1661_3_rvs_complex_formation | KLMA_10010_folding [cell envelope] -> r 1661 3 rvs complex [cytoplasm] | several | - | - | -
r_1666_3_fwd_complex_formation | KLMA_10010_folding [cell envelope] -> r 1666 3 fwd complex [cytoplasm] | several | - | - | -
r_1666_3_rvs_complex_formation | KLMA_10010_folding [cell envelope] -> r 1666 3 rvs complex [cytoplasm] | several | - | - | -
KLMA_10024 Signal peptidase | H2O [cytoplasm] + KLMA 10024 translocate 3 [cytoplasm] -> KLMA_10024 [endoplasmic reticulum] + KLMA_10024_sp [endoplasmic reticulum] | several | - | - | -
KLMA_10024_export sp to cytosol | KLMA_10024_sp [endoplasmic reticulum] -> KLMA 10024 sp [cytoplasm] | several | - | - | -
KLMA_10024_Survaliancecplx formation of misfoled protein_Yos9p_Hrd1p_Hrd3p | 8 Ubiquitin for Transfer [cytoplasm] + KLMA_10024_misf_G5 [endoplasmic reticulum] -> 8 Ubiquitin [cytoplasm] + KLMA 10024 misf G6 [cytoplasm] | several | - | - | -
KLMA 10024 mature transportFromGolgiToOthercompartment | KLMA 10024 mature[Golgi] [Golgi] -> KLMA_10024_folding [mitochondrial membrane] | several | - | - | -
r_0177_5_complex_formation | KLMA_10024_folding [mitochondrial membrane] -> r 0177 5 complex [cytoplasm] | several | - | - | -
KLMA_10032 Signal peptidase | H2O [cytoplasm] + KLMA 10032 translocate 3 [cytoplasm] -> KLMA_10032 [endoplasmic reticulum] + KLMA_10032_sp [endoplasmic reticulum] | several | - | - | -
KLMA_10032_export sp to cytosol | KLMA_10032_sp [endoplasmic reticulum] -> KLMA 10032 sp [cytoplasm] | several | - | - | -
KLMA 10032 GPI G6 M9 ERADM sec Sbh1p Sss1p Ssh1p Cdc48p Ubx2p Ufd1p Npl4p complex | 8 Ubiquitin for Transfer [cytoplasm] + KLMA_10032_GPI_G6_M9_misf_G5 [endoplasmic reticulum] -> 8 Ubiquitin [cytoplasm] + KLMA 10032 GPI G6 M9 misf G6 [cytoplasm] | several | - | - | -
KLMA 10032 GPI G6 M9 ERAD sec Dsk2p Rad23p Png1p Uba1p complex | KLMA 10032 GPI G6 M9 misf G6 [cytoplasm] -> 12 N-acetyl-alpha-D-glucosamine 1-phosphate [cytoplasm] + 42 D-mannose [endoplasmic reticulum] + KLMA 10032 misfolding [cytoplasm] | several | - | - | -
KLMA 10032 GPI G6 M8 GNG M3GNA4G2S2 mature GLER COPI formation Arf1p Gea1p Gea2p Rer1p Erd2p Cop1p Sec26p Sec27p Sec21p Ret2p Sec28p Ret3p | 2 H2O [cytoplasm] + 2 GTP [cytoplasm] + KLMA 10032 GPI G6 M8 GNG M3GNA4G2S2 mature[Golgi] [Golgi] -> 2 H+ [cytoplasm] + 2 phosphate [cytoplasm] + 2 GDP [cytoplasm] + KLMA 10032 GPI G6 M8 GNG M3GNA4G2S2 mature COPI G1 [cytoplasm] | several | - | - | -
KLMA 10032 GPI G6 M8 GNG M3GNA4G2S2 mature GLER COPI uncoating and fission Rer1p Ret2p Cop1p Sec27p Sec21p Bet1p | KLMA 10032 GPI G6 M8 GNG M3GNA4G2S2 mature COPI G1 [cytoplasm] -> KLMA_10032_mature [endoplasmic reticulum] | several | - | - | -
KLMA_10032_GPI_G6_M8_GNG_M3GNA4G2S2_mature_GLER3_final demand | KLMA_10032_mature [endoplasmic reticulum] -> KLMA_10032_folding [endoplasmic reticulum membrane] | several | - | - | -
r_0921_2_complex_formation | KLMA_10032_folding [endoplasmic reticulum membrane] -> r 0921 2 complex [cytoplasm] | several | - | - | -
KLMA_10053 Signal peptidase | H2O [cytoplasm] + KLMA 10053 translocate 3 [cytoplasm] -> KLMA_10053 [endoplasmic reticulum] + KLMA_10053_sp [endoplasmic reticulum] | several | - | - | -
KLMA_10053_export sp to cytosol | KLMA_10053_sp [endoplasmic reticulum] -> KLMA 10053 sp [cytoplasm] | several | - | - | -
KLMA_10053_M9_Survaliancecplx formation of misfoled protein_Yos9p_Hrd1p_Hrd3p | 8 Ubiquitin for Transfer [cytoplasm] + KLMA_10053_M9_misf_G5 [endoplasmic reticulum] -> 8 Ubiquitin [cytoplasm] + KLMA 10053 M9 misf G6 [cytoplasm] | several | - | - | -
KLMA 10053 M9 ERAD sec Dsk2p Rad23p Png1p Uba1p complex | KLMA 10053 M9 misf G6 [cytoplasm] -> 6 N-acetyl-alpha-D-glucosamine 1-phosphate [cytoplasm] + 21 D-mannose [endoplasmic reticulum] + KLMA 10053 misfolding [cytoplasm] | several | - | - | -
KLMA 10053 M8 GNG M3GNA4G2S2 mature LDSV Arf1p Sec3p Sec5p Sec6p Sec8p Sec10p Sec15p Exo70p Exo84p Sec4p Chc1p Clc1p | H2O [cytoplasm] + GTP [cytoplasm] + KLMA 10053 M8 GNG M3GNA4G2S2 mature[Golgi] [Golgi] -> H+ [cytoplasm] + phosphate [cytoplasm] + GDP [cytoplasm] + KLMA_10053_folding [cell envelope] | several | - | - | -

Subsystem: Transport